phosphopantothenate biosynthesis I in an organism or community that the file does not name
Subsystem of filtered-Reactions.tbl (DriesClose/Validation-PaRMMoSaHN), a genome-scale metabolic model of an organism or community that the file does not name. It holds 4 reactions and 2 genes.

- NADP + Pantoate ⇌ H+ + NADPH + 2-Dehydropantoate in the cytosol. (R)-Pantoate:NADP+ 2-oxidoreductase (EC 1.1.1.169), encoded by KDHFCO_05915.
- ATP + Pantetheine → H+ + ADP + Phosphopantetheine in the cytosol. ATP:pantothenate 4'-phosphotransferase (EC 2.7.1.33), encoded by KDHFCO_05550.
- ATP + N-Pantothenoylcysteine → H+ + ADP + (R)-4'-Phosphopantothenoyl-L-cysteine in the cytosol. ATP:pantothenate 4'-phosphotransferase (EC 2.7.1.33), encoded by KDHFCO_05550.
- ATP + PAN → H+ + ADP + 4-phosphopantothenate in the cytosol. ATP:pantothenate 4'-phosphotransferase (EC 2.7.1.33), encoded by KDHFCO_05550.

Genes: KDHFCO_05915, KDHFCO_05550